One subsystem of Lactobacillus iners LactinV 11V1-d (Tjmoutinho/Lactobacillus), a genome-scale metabolic model of Lactobacillus iners: 12 reactions and 12 genes.
The model file names no subsystems; reactions are grouped by the subsystem or pathway that their identifiers have in BiGG, VMH, KEGG or MetaCyc, so a group may be only a fragment of its pathway.

1. ATP:D-ribose 5-phosphotransferase, EC 2.7.1.15
   ATP + D-Ribose <=> ADP + H+ + ribose-5-phosphate  (cytosol)
   Genes: 879300_._3_._peg_._157

2. ATP:D-ribose-5-phosphate diphosphotransferase, EC 2.7.6.1
   ATP + ribose-5-phosphate <=> AMP + H+ + PRPP  (cytosol)
   Genes: 879300_._3_._peg_._1052 or 879300_._3_._peg_._599

3. D-Ribose 1,5-phosphomutase, EC 5.4.2.2, 5.4.2.7
   Ribose 1-phosphate <=> ribose-5-phosphate  (cytosol)
   Genes: 879300_._3_._peg_._356 or 879300_._3_._peg_._357

4. ATP:(R)-glycerate 2-phosphotransferase, EC 2.7.1.-, 2.7.1.165, 2.7.1.31
   ATP + Glycerate <=> ADP + H+ + 2-Phospho-D-glycerate  (cytosol)
   Genes: 879300_._3_._peg_._664

5. Deoxyribokinase, EC 2.7.1.15
   ADP + H+ + deoxyribose-5-phosphate <=> ATP + Thyminose  (cytosol)
   Genes: 879300_._3_._peg_._157

6. beta-D-Glucose-6-phosphate:NADP+ 1-oxoreductase, EC 1.1.1.49
   NADP + beta-D-Glucose 6-phosphate <=> NADPH + H+ + 6-phospho-D-glucono-1-5-lactone  (cytosol)
   Genes: 879300_._3_._peg_._525

7. 6-Phospho-D-glucono-1,5-lactone lactonohydrolase, EC 3.1.1.31
   H2O + 6-phospho-D-glucono-1-5-lactone => H+ + 6-Phospho-D-gluconate  (cytosol)
   Genes: 879300_._3_._peg_._19

8. 6-Phospho-D-gluconate:NADP+ 2-oxidoreductase (decarboxylating), EC 1.1.1.351, 1.1.1.44
   NADP + 6-Phospho-D-gluconate => NADPH + CO2 + D-Ribulose5-phosphate  (cytosol)
   Genes: 879300_._3_._peg_._987

9. D-Ribulose-5-phosphate 3-epimerase, EC 5.1.3.1
   D-Ribulose5-phosphate <=> D-Xylulose5-phosphate  (cytosol)
   Genes: 879300_._3_._peg_._174 or 879300_._3_._peg_._175

10. D-Xylulose 5-phosphate D-glyceraldehyde-3-phosphate-lyase (adding phosphate; acetyl-phosphate-forming), EC 4.1.2.22, 4.1.2.9
   Phosphate + D-Xylulose5-phosphate => H2O + Glyceraldehyde3-phosphate + Acetylphosphate  (cytosol)
   Genes: 879300_._3_._peg_._152

11. Sedoheptulose-7-phosphate:D-glyceraldehyde-3-phosphate glycolaldehyde transferase, EC 2.2.1.1
   Glyceraldehyde3-phosphate + Sedoheptulose7-phosphate => ribose-5-phosphate + D-Xylulose5-phosphate  (cytosol)

12. D-ribose-5-phosphate aldose-ketose-isomerase, EC 5.3.1.6
   D-Ribulose5-phosphate => ribose-5-phosphate  (cytosol)

Subsystem: Pentose phosphate pathway